Tyrosine metabolism - Klebsiella pneumoniae subsp. pneumoniae KPNIH24
KEGG pathway kph00350
Organism: Klebsiella pneumoniae subsp. pneumoniae KPNIH24 (Prokaryotes > Bacteria > Enterobacteria > Klebsiella)
The steps and any description are KEGG's general ones. This genome's genes are matched to them by orthology.
Class: Metabolism > Amino acid metabolism

Homoprotocatechuate degradation, homoprotocatechuate => 2-oxohept-3-enedioate (module M00533, complete in this genome):
1) 3,4-Dihydroxyphenylacetate <=> 2-Hydroxy-5-carboxymethylmuconate semialdehyde. 3,4-Dihydroxyphenylacetate + Oxygen <=> 2-Hydroxy-5-carboxymethylmuconate semialdehyde (R03303, EC 1.13.11.15). Catalysed by 3,4-dihydroxyphenylacetate 2,3-dioxygenase: KPNIH24_03255.
2) 2-Hydroxy-5-carboxymethylmuconate semialdehyde <=> 5-Carboxymethyl-2-hydroxymuconate. 2-Hydroxy-5-carboxymethylmuconate semialdehyde + NAD+ + H2O <=> 5-Carboxymethyl-2-hydroxymuconate + NADH + H+ (R04418, EC 1.2.1.60). Catalysed by 5-carboxymethyl-2-hydroxymuconic-semialdehyde dehydrogenase: KPNIH24_03260.
3) 5-Carboxymethyl-2-hydroxymuconate <=> 5-Carboxy-2-oxohept-3-enedioate (R04379, EC 5.3.3.10). Catalysed by 5-carboxymethyl-2-hydroxymuconate isomerase: KPNIH24_03250.
4) 5-Carboxy-2-oxohept-3-enedioate => 2-Hydroxyhepta-2,4-dienedioate. 5-Carboxy-2-oxohept-3-enedioate <=> 2-Hydroxyhepta-2,4-dienedioate + CO2 (R04380, EC 4.1.1.68). Catalysed by 5-oxopent-3-ene-1,2,5-tricarboxylate decarboxylase / 2-hydroxyhepta-2,4-diene-1,7-dioate isomerase: KPNIH24_03265, KPNIH24_03270.
5) 2-Hydroxyhepta-2,4-dienedioate <=> 2-Oxohept-3-enedioate. 2-Oxohept-3-enedioate <=> 2-Hydroxyhepta-2,4-dienedioate (R04134, EC 5.3.3.-). Catalysed by 5-oxopent-3-ene-1,2,5-tricarboxylate decarboxylase / 2-hydroxyhepta-2,4-diene-1,7-dioate isomerase: KPNIH24_03265, KPNIH24_03270.

Further reactions:
* L-Tyrosine <=> 3-(4-Hydroxyphenyl)pyruvate. L-Tyrosine + 2-Oxoglutarate <=> 3-(4-Hydroxyphenyl)pyruvate + L-Glutamate (R00734, EC 2.6.1.1, 2.6.1.57, 2.6.1.9). Catalysed by aspartate aminotransferase: KPNIH24_19590; histidinol-phosphate aminotransferase: KPNIH24_10925; aromatic-amino-acid transaminase: KPNIH24_01495, KPNIH24_16520.
* 3,4-Dihydroxyphenylacetaldehyde => 3,4-Dihydroxyphenylacetate. 3,4-Dihydroxyphenylacetaldehyde + NAD+ + H2O <=> 3,4-Dihydroxyphenylacetate + NADH + H+ (R03300, EC 1.2.1.39). Catalysed by phenylacetaldehyde dehydrogenase: KPNIH24_16395, KPNIH24_22020.
* Tyramine => 4-Hydroxyphenylacetaldehyde. Tyramine + H2O + Oxygen <=> 4-Hydroxyphenylacetaldehyde + Ammonia + Hydrogen peroxide (R02382, EC 1.4.3.21). Catalysed by primary-amine oxidase: tynA (KPNIH24_16380).
* 4-Hydroxyphenylacetaldehyde <=> 4-Hydroxyphenylacetate. 4-Hydroxyphenylacetaldehyde + NAD+ + H2O <=> 4-Hydroxyphenylacetate + NADH + H+ (R02695, EC 1.2.1.39). Catalysed by phenylacetaldehyde dehydrogenase: KPNIH24_16395, KPNIH24_22020.
* 4-Hydroxyphenylacetate => 3,4-Dihydroxyphenylacetate. 4-Hydroxyphenylacetate + Oxygen + NADH + H+ <=> 3,4-Dihydroxyphenylacetate + NAD+ + H2O (R02698, EC 1.14.14.9). Catalysed by 4-hydroxyphenylacetate 3-monooxygenase: KPNIH24_03225; flavin reductase (NADH): hpaC (KPNIH24_03220).
* 4-Hydroxyphenylacetaldehyde => 4-Hydroxyphenylethanol. 4-Hydroxyphenylethanol + NAD+ <=> 4-Hydroxyphenylacetaldehyde + NADH + H+ (R04304, EC 1.1.1.90). Catalysed by aryl-alcohol dehydrogenase: KPNIH24_13810.
* 2-Hydroxyhepta-2,4-dienedioate => 2,4-Dihydroxyhept-2-enedioate. 2-Hydroxyhepta-2,4-dienedioate + H2O <=> 2,4-Dihydroxyhept-2-enedioate (R06897, EC 4.2.1.-). Catalysed by 2-oxo-hept-3-ene-1,7-dioate hydratase: KPNIH24_03245.
* 2,4-Dihydroxyhept-2-enedioate => Succinate semialdehyde. Succinate semialdehyde + Pyruvate <=> 2,4-Dihydroxyhept-2-enedioate (R01647, EC 4.1.2.52). Catalysed by 4-hydroxy-2-oxoheptanedioate aldolase: KPNIH24_03240.
* Succinate semialdehyde => Succinate. Succinate semialdehyde + NAD+ + H2O <=> Succinate + NADH + H+ (R00713, EC 1.2.1.16). Catalysed by succinate-semialdehyde dehydrogenase / glutarate-semialdehyde dehydrogenase: gabD (KPNIH24_23875), gabD (KPNIH24_19075), KPNIH24_03185.
* Succinate semialdehyde => Succinate. Succinate semialdehyde + NADP+ + H2O <=> Succinate + NADPH + H+ (R00714, EC 1.2.1.16, 1.2.1.79). Catalysed by succinate-semialdehyde dehydrogenase / glutarate-semialdehyde dehydrogenase: gabD, KPNIH24_03185.
* 2-Oxohept-3-enedioate => 2,4-Dihydroxyhept-2-enedioate. 2-Oxohept-3-enedioate + H2O <=> 2,4-Dihydroxyhept-2-enedioate (R04132, EC 4.2.1.-). Catalysed by 2-oxo-hept-3-ene-1,7-dioate hydratase: KPNIH24_03245.
* Dopamine => 3,4-Dihydroxyphenylacetaldehyde. Dopamine + H2O + Oxygen <=> 3,4-Dihydroxyphenylacetaldehyde + Ammonia + Hydrogen peroxide (R04300, EC 1.4.3.21). Catalysed by primary-amine oxidase: tynA.
* 3-Hydroxyphenylacetate => 3,4-Dihydroxyphenylacetate. 3-Hydroxyphenylacetate + Oxygen + NADH + H+ <=> 3,4-Dihydroxyphenylacetate + NAD+ + H2O (R03299, EC 1.14.14.9). Catalysed by 4-hydroxyphenylacetate 3-monooxygenase: KPNIH24_03225; flavin reductase (NADH): hpaC.
* (R)-3-(4-Hydroxyphenyl)lactate <=> 3-(4-Hydroxyphenyl)pyruvate. (R)-3-(4-Hydroxyphenyl)lactate + NAD+ <=> 3-(4-Hydroxyphenyl)pyruvate + NADH + H+ (R03337, EC 1.1.1.237). Catalysed by hydroxycarboxylate dehydrogenase B: KPNIH24_13095.
* (R)-3-(4-Hydroxyphenyl)lactate <=> 3-(4-Hydroxyphenyl)pyruvate. (R)-3-(4-Hydroxyphenyl)lactate + NADP+ <=> 3-(4-Hydroxyphenyl)pyruvate + NADPH + H+ (R03339, EC 1.1.1.237). Catalysed by hydroxycarboxylate dehydrogenase B: KPNIH24_13095.
* 3,4-Dihydroxyphenylethyleneglycol <=> 3,4-Dihydroxymandelaldehyde. 3,4-Dihydroxyphenylethyleneglycol + NAD+ <=> 3,4-Dihydroxymandelaldehyde + NADH + H+ (R04880, EC 1.1.1.1). Catalysed by alcohol dehydrogenase: KPNIH24_00305; S-(hydroxymethyl)glutathione dehydrogenase / alcohol dehydrogenase: KPNIH24_13775; acetaldehyde dehydrogenase / alcohol dehydrogenase: KPNIH24_12525; alcohol dehydrogenase, propanol-preferring: adhP (KPNIH24_14290).

Modules complete in this genome:
* Homoprotocatechuate degradation, homoprotocatechuate => 2-oxohept-3-enedioate (M00533)
